EMBL GEMs Kocuria indica NIO 1021: TCA cycle
Organism: Kocuria indica NIO 1021
3 reactions and 5 genes.
The model file names no subsystems; reactions are grouped by the subsystem or pathway that their identifiers have in BiGG, VMH, KEGG or MetaCyc, so a group may be only a fragment of its pathway.

reaction | equation | compartment | EC | gene rule | PMID
Pyruvate carboxylase | ATP + Bicarbonate + Pyruvate → ADP + H+ + Oxaloacetate + Phosphate | cytosol | 6.4.1.1 | WP_085105897.1 or WP_085105959.1 | -
Pyruvate dehydrogenase (dihydrolipoamide dehydrogenase) reversible | Nicotinamide adenine dinucleotide + Dihydrolipoamide → H+ + Nicotinamide adenine dinucleotide - reduced + Lipoamide | cytosol | 1.8.1.4 | WP_064845175.1 or (WP_085106941.1 and WP_085107102.1) | -
Oxoglutarate dehydrogenase (lipoamide) | 2-Oxoglutarate + H+ + Lipoamide ⇌ CO2 + S Succinyldihydrolipoamide | cytosol | 1.2.4.2 | - | -

Genes: WP_085105897.1, WP_085105959.1, WP_064845175.1, WP_085106941.1, WP_085107102.1